iEC042_1314 (pascalaldo/bigg_models_data): Anaplerotic Reactions
Organism: an organism or community that the file does not name
8 reactions and 10 genes.
The model file names no subsystems; reactions are grouped by the subsystem or pathway that their identifiers have in BiGG, VMH, KEGG or MetaCyc, so a group may be only a fragment of its pathway.

1. Isocitrate lyase (ICL), EC 4.1.3.1
   Isocitrate => Glyoxylate + Succinate  (cytosol)
   Genes: EC042_4377

2. malate synthase (MALS), EC 2.3.3.9
   Acetyl-CoA + Glyoxylate + H2O => Coenzyme A + H+ + L-Malate  (cytosol)
   Genes: EC042_4376 or EC042_3258

3. malic enzyme (NAD) (ME1), EC 1.1.1.38, 1.1.1.39
   L-Malate + Nicotinamide adenine dinucleotide => CO2 + Nicotinamide adenine dinucleotide - reduced + Pyruvate  (cytosol)
   Genes: EC042_1612

4. malic enzyme (NADP) (ME2), EC 1.1.1.40
   L-Malate + Nicotinamide adenine dinucleotide phosphate => CO2 + Nicotinamide adenine dinucleotide phosphate - reduced + Pyruvate  (cytosol)
   Genes: EC042_2662

5. inorganic diphosphatase (PPA), EC 3.6.1.1
   H2O + Diphosphate => H+ + 2 Phosphate  (cytosol)
   Genes: EC042_2938 or EC042_4705 or EC042_2703

6. inorganic triphosphatase (PPA2), EC 3.6.1.25
   H2O + Inorganic triphosphate => H+ + Phosphate + Diphosphate  (cytosol)
   Genes: EC042_2703 or EC042_2938

7. phosphoenolpyruvate carboxylase (PPC), EC 4.1.1.31
   CO2 + H2O + Phosphoenolpyruvate => H+ + Oxaloacetate + Phosphate  (cytosol)
   Genes: EC042_4331

8. phosphoenolpyruvate carboxykinase (PPCK), EC 4.1.1.49
   ATP + Oxaloacetate => ADP + CO2 + Phosphoenolpyruvate  (cytosol)
   Genes: EC042_3664

Genes: EC042_4377, EC042_4376, EC042_3258, EC042_1612, EC042_2662, EC042_2938, EC042_4705, EC042_2703, EC042_4331, EC042_3664